De Novo Triacylglycerol Biosynthesis TG(i-21:0/i-22:0/i-22:0) (SMP0111483, PW112526)

Organism: Bos taurus
Category: Metabolic

Steps
1. NADH + Dihydroxyacetone phosphate + Hydrogen Ion => NAD + Glycerol 3-phosphate; enzyme: Glycerol-3-phosphate dehydrogenase [NAD(+)], cytoplasmic (GPD1)
2. Isoheneicosanoyl-CoA + Glycerol 3-phosphate => Coenzyme A + LPA(i-21:0/0:0); enzyme: Dihydroxyacetone phosphate acyltransferase (GNPAT)
3. Transport: LPA(i-21:0/0:0) [Mitochondrial Outer Membrane] => LPA(i-21:0/0:0) [Endoplasmic Reticulum Membrane]
4. LPA(i-21:0/0:0) + Isodocosanoyl-CoA => Coenzyme A + PA(i-21:0/i-22:0); enzyme: 1-acyl-sn-glycerol-3-phosphate acyltransferase alpha (AGPAT1)
5. Water + PA(i-21:0/i-22:0) => DG(i-21:0/i-22:0/0:0) + Phosphate; enzyme: Lipin 1 (LPIN1)
6. DG(i-21:0/i-22:0/0:0) + Isodocosanoyl-CoA => Coenzyme A + TG(i-21:0/i-22:0/i-22:0); enzyme: Diacylglycerol O-acyltransferase 1 (DGAT1)

Linked pathways
Glycolysis via Dihydroxyacetone phosphate

Proteins
Glycerol-3-phosphate dehydrogenase [NAD(+)], cytoplasmic (GPD1, Q5EA88); Dihydroxyacetone phosphate acyltransferase (GNPAT, A4IF87); Lipin 1 (LPIN1, E1BPE8); Diacylglycerol O-acyltransferase 1 (DGAT1, Q8MK44); 1-acyl-sn-glycerol-3-phosphate acyltransferase alpha (AGPAT1, Q95JH2)

Metabolites
Coenzyme A; DG(i-21:0/i-22:0/0:0); Dihydroxyacetone phosphate; Glycerol 3-phosphate; Hydrogen Ion; Isodocosanoyl-CoA; Isoheneicosanoyl-CoA; LPA(i-21:0/0:0); NAD; NADH; PA(i-21:0/i-22:0); Phosphate; TG(i-21:0/i-22:0/i-22:0); Water

Summary
A triglyceride (TG, triacylglycerol, TAG, or triacylglyceride) is an ester derived from glycerol and three fatty acids. Triglycerides are the main constituents of body fat in humans and other animals, as well as vegetable fat. They are also present in the blood to enable the bidirectional transference of adipose fat and blood glucose from the liver, and are a major component of human skin oils (Wikipedia). De novo biosynthesis of triglycerides is also known as the phosphatidic acid pathway, and it is mainly associated with the liver and adipose tissue. All membrane-localized enzymes are coloured dark green in the image. First, dihydroxyacetone phosphate (or glycerone phosphate) from glycolysis is used by the cytosolic enzyme glycerol-3-phosphate dehydrogenase [NAD(+)] to synthesize sn-glycerol 3-phosphate. Second, the mitochondrial outer membrane enzyme glycerol-3-phosphate acyltransferase esterifies an acyl-group to the sn-1 position of sn-glycerol 3-phosphate to form 1-acyl-sn-glycerol 3-phosphate (lysophosphatidic acid or LPA). The next three steps are localized to the endoplasmic reticulum membrane. The enzyme 1-acyl-sn-glycerol-3-phosphate acyltransferase converts LPA into phosphatidic acid (1,2-diacyl-sn-glycerol 3-phosphate) by esterifying an acyl-group to the sn-2 position of the glycerol backbone. Next, magnesium-dependent phosphatidate phosphatase catalyzes the conversion of phosphatidic acid into diacylglycerol. Last, the enzyme diacylglycerol O-acyltransferase synthesizes triacylglycerol from diacylglycerol and a fatty acyl-CoA.